One subsystem of bin1 (pavan-kumar-s/community_modelling), a genome-scale metabolic model of an organism or community that the file does not name: 31 reactions and 9 genes.

1. L-Cysteine hydrogen-sulfide-lyase (deaminating; pyruvate-forming), EC 4.4.1.13, 4.4.1.6, 4.4.1.8
   H2O + L-Cysteine => H+ + Pyruvate + NH3 + H2S  (cytosol)
   Genes: NODE_1_1322808_1323977 or NODE_1_1155642_1157003 or NODE_1_1157031_1158164 or NODE_1_1480592_1482124 or NODE_2_492049_493233 or NODE_35_25055_23901 or NODE_3_203391_202396
   KEGG R00782; MetaNetX MNXR96994

2. L-Cystine L-Cysteine-lyase (deaminating), EC 4.4.1.13, 4.4.1.6, 4.4.1.8
   H2O + L-Cystine <=> Pyruvate + NH3 + Thiocysteine  (cytosol)
   Genes: NODE_1_1322808_1323977 or NODE_1_1155642_1157003 or NODE_1_1157031_1158164 or NODE_1_1480592_1482124 or NODE_2_492049_493233 or NODE_35_25055_23901 or NODE_3_203391_202396
   KEGG R02408; MetaNetX MNXR96943

3. Cystathionine L-homocysteine-lyase (deaminating), EC 4.4.1.13, 4.4.1.6, 4.4.1.8
   H2O + Cystathionine => Pyruvate + NH3 + Homocysteine  (cytosol)
   Genes: NODE_1_1322808_1323977 or NODE_1_1155642_1157003 or NODE_1_1157031_1158164 or NODE_1_1480592_1482124 or NODE_2_492049_493233 or NODE_35_25055_23901

4. Selenocystathionine L-homocysteine-lyase (deaminating), EC 4.4.1.13, 4.4.1.6, 4.4.1.8
   H2O + Selenocystathionine => Pyruvate + NH3 + Selenohomocysteine  (cytosol)
   Genes: NODE_1_1322808_1323977 or NODE_1_1155642_1157003 or NODE_1_1157031_1158164 or NODE_1_1480592_1482124 or NODE_2_492049_493233 or NODE_35_25055_23901
   KEGG R04941; MetaNetX MNXR104316

5. S-(2,2-dichloro-1-hydroxy)ethyl-glutathione 2,2-dichloroacetaldehyde-lyase (glutathione-forming), EC 2.5.1.18
   S-(2,2-Dichloro-1-hydroxy)ethyl glutathione => GSH + 2,2-Dichloroacetaldehyde  (cytosol)
   Genes: NODE_1_1343020_1343622
   KEGG R07091; MetaNetX MNXR110799

6. glutathione gamma-glutamylaminopeptidase, EC 3.4.19.13
   H2O + GSH => L-Glutamate + Cys-Gly  (cytosol)
   Genes: NODE_8_197304_198917
   KEGG R00494; MetaNetX MNXR100136

7. (1R)-hydroxy-(2R)-glutathionyl-1,2-dihydronaphthalene glutathione-lyase (epoxide-forming), EC 2.5.1.18
   GSH + (1R,2S)-Naphthalene epoxide <=> (1R)-Hydroxy-(2R)-glutathionyl-1,2-dihydronaphthalene  (cytosol)
   Genes: NODE_1_1343020_1343622
   KEGG R07002; MetaNetX MNXR110715

8. (1R)-glutathionyl-(2R)-hydroxy-1,2-dihydronaphthalene glutathione-lyase (epoxide-forming), EC 2.5.1.18
   GSH + (1S,2R)-Naphthalene epoxide <=> (1R)-Glutathionyl-(2R)-hydroxy-1,2-dihydronaphthalene  (cytosol)
   Genes: NODE_1_1343020_1343622
   KEGG R07003; MetaNetX MNXR110716

9. (1S)-hydroxy-(2S)-glutathionyl-1,2-dihydronaphthalene glutathione-lyase (epoxide-forming), EC 2.5.1.18
   GSH + (1S,2R)-Naphthalene epoxide <=> (1S)-Hydroxy-(2S)-glutathionyl-1,2-dihydronaphthalene  (cytosol)
   Genes: NODE_1_1343020_1343622
   KEGG R07004; MetaNetX MNXR110717

10. 1-nitro-7-hydroxy-8-glutathionyl-7,8-dihydronaphthalene glutathione-lyase (epoxide-forming), EC 2.5.1.18
   GSH + 1-Nitronaphthalene-7,8-oxide <=> 1-Nitro-7-hydroxy-8-glutathionyl-7,8-dihydronaphthalene  (cytosol)
   Genes: NODE_1_1343020_1343622
   KEGG R07023; MetaNetX MNXR110735

11. 1-nitro-7-glutathionyl-8-hydroxy-7,8-dihydronaphthalene glutathione-lyase (epoxide-forming), EC 2.5.1.18
   GSH + 1-Nitronaphthalene-7,8-oxide <=> 1-Nitro-7-glutathionyl-8-hydroxy-7,8-dihydronaphthalene  (cytosol)
   Genes: NODE_1_1343020_1343622
   KEGG R07024; MetaNetX MNXR110736

12. 1-nitro-5-hydroxy-6-glutathionyl-5,6-dihydronaphthalene glutathione-lyase (epoxide-forming), EC 2.5.1.18
   GSH + 1-Nitronaphthalene-5,6-oxide <=> 1-Nitro-5-hydroxy-6-glutathionyl-5,6-dihydronaphthalene  (cytosol)
   Genes: NODE_1_1343020_1343622
   KEGG R07025; MetaNetX MNXR110737

13. 1-nitro-5-glutathionyl-6-hydroxy-5,6-dihydronaphthalene glutathione-lyase (epoxide-forming), EC 2.5.1.18
   GSH + 1-Nitronaphthalene-5,6-oxide <=> 1-Nitro-5-glutathionyl-6-hydroxy-5,6-dihydronaphthalene  (cytosol)
   Genes: NODE_1_1343020_1343622
   KEGG R07026; MetaNetX MNXR110738

14. 3,4-dihydro-3-hydroxy-4-S-glutathionyl bromobenzene glutathione-lyase (epoxide-forming), EC 2.5.1.18
   GSH + Bromobenzene-3,4-oxide <=> 3,4-Dihydro-3-hydroxy-4-S-glutathionyl bromobenzene  (cytosol)
   Genes: NODE_1_1343020_1343622
   KEGG R07069; MetaNetX MNXR110777

15. 2,3-dihydro-2-S-glutathionyl-3-hydroxy bromobenzene glutathione-lyase (epoxide-forming), EC 2.5.1.18
   GSH + Bromobenzene-2,3-oxide <=> 2,3-Dihydro-2-S-glutathionyl-3-hydroxy bromobenzene  (cytosol)
   Genes: NODE_1_1343020_1343622
   KEGG R07070; MetaNetX MNXR110778

16. 4,5-dihydro-4-hydroxy-5-S-glutathionyl-benzo[a]pyrene glutathione-lyase (epoxide-forming), EC 2.5.1.18
   GSH + Benzo[a]pyrene-4,5-oxide <=> 4,5-Dihydro-4-hydroxy-5-S-glutathionyl-benzo[a]pyrene  (cytosol)
   Genes: NODE_1_1343020_1343622
   KEGG R07083; MetaNetX MNXR110791

17. 7,8-dihydro-7-hydroxy-8-S-glutathionyl-benzo[a]pyrene hydrolase, EC 2.5.1.18
   GSH + Benzo[a]pyrene-7,8-diol <=> H2O + 7,8-Dihydro-7-hydroxy-8-S-glutathionyl-benzo[a]pyrene  (cytosol)
   Genes: NODE_1_1343020_1343622
   KEGG R07084; MetaNetX MNXR110792

18. 7,8-dihydro-7-hydroxy-8-S-glutathionyl-benzo[a]pyrene hydrolase, EC 2.5.1.18
   GSH + Benzo[a]pyrene-cis-7,8-dihydrodiol <=> H2O + 7,8-Dihydro-7-hydroxy-8-S-glutathionyl-benzo[a]pyrene  (cytosol)
   Genes: NODE_1_1343020_1343622

19. 1,1-dichloroethylene-epoxide:glutathione S-(chloroepoxyethyl)transferase [2-(S-glutathionyl)acetyl-chloride-forming], EC 2.5.1.18
   GSH + 2,2-Dichlorooxirane <=> H+ + Cl- + 2-(S-Glutathionyl)acetyl chloride  (cytosol)
   Genes: NODE_1_1343020_1343622
   KEGG R07092; MetaNetX MNXR110800

20. chloroacetyl-chloride:glutathione S-chloroacetyltransferase, EC 2.5.1.18
   GSH + Chloroacetyl chloride <=> H+ + Cl- + S-(2-Chloroacetyl)glutathione  (cytosol)
   Genes: NODE_1_1343020_1343622
   KEGG R07093; MetaNetX MNXR110801

21. trichloroethene:glutathione S-(1,2-dichlorovinyl)transferase, EC 2.5.1.18
   GSH + TCE <=> H+ + Cl- + DCVG  (cytosol)
   Genes: NODE_1_1343020_1343622
   KEGG R07100; MetaNetX MNXR110808

22. 2-(S-glutathionyl)acetyl-chloride:glutathione 2-(S-glutathionyl)acetyltransferase, EC 2.5.1.18
   GSH + 2-(S-Glutathionyl)acetyl chloride <=> H+ + Cl- + 2-(S-Glutathionyl)acetyl glutathione  (cytosol)
   Genes: NODE_1_1343020_1343622
   KEGG R07094; MetaNetX MNXR110802

23. 1,2-dibromoethane:glutathione ethylenetransferase (episulfonium-forming), EC 2.5.1.18
   GSH + 1,2-Dibromoethane <=> H+ + 2 HBr + Glutathione episulfonium ion  (cytosol)
   Genes: NODE_1_1343020_1343622
   KEGG R07113; MetaNetX MNXR110821

24. 2-bromoacetaldehyde:glutathione S-(formylmethyl)transferase, EC 2.5.1.18
   GSH + 2-Bromoacetaldehyde <=> H+ + HBr + S-(Formylmethyl)glutathione  (cytosol)
   Genes: NODE_1_1343020_1343622
   KEGG R07116; MetaNetX MNXR110824

25. RX:glutathione R-transferase, EC 2.5.1.18
   GSH + RX <=> H+ + HX + R-S-Glutathione  (cytosol)
   Genes: NODE_1_1343020_1343622

26. R-nitrile:glutathione R-transferase, EC 2.5.1.18
   GSH + R-CN <=> H+ + HCN + R-S-Glutathione  (cytosol)
   Genes: NODE_1_1343020_1343622
   KEGG R08511; MetaNetX MNXR112054

27. 4-glutathionyl cyclophosphamide hydrolase, EC 2.5.1.18
   GSH + Aldophosphamide => H2O + 4-Glutathionyl cyclophosphamide  (cytosol)
   Genes: NODE_1_1343020_1343622
   KEGG R08280; MetaNetX MNXR111835

28. glutathione-S-transferase, EC 2.5.1.18
   GSH + 2,3-Epoxyaflatoxin B1 <=> Aflatoxin B1exo-8,9-epoxide-GSH  (cytosol)
   Genes: NODE_1_1343020_1343622

29. S-Alkyl-L-cysteine alkylthiol-lyase (deaminating), EC 4.4.1.13, 4.4.1.6, 4.4.1.8
   H2O + H+ + S-Alkyl-L-cysteine => Pyruvate + NH3 + Alkyl thiol  (cytosol)
   Genes: NODE_1_1322808_1323977 or NODE_1_1155642_1157003 or NODE_1_1157031_1158164 or NODE_1_1480592_1482124 or NODE_2_492049_493233 or NODE_35_25055_23901
   KEGG R02953; MetaNetX MNXR107849

30. RS-CH2-CH(NH3+)COO- thiol-lyase (deaminating), EC 4.4.1.13, 4.4.1.6, 4.4.1.8
   H2O + H+ + S-Aryl-L-cysteine => Pyruvate + NH3 + RSH  (cytosol)
   Genes: NODE_1_1322808_1323977 or NODE_1_1155642_1157003 or NODE_1_1157031_1158164 or NODE_1_1480592_1482124 or NODE_2_492049_493233 or NODE_35_25055_23901
   KEGG R03528; MetaNetX MNXR108231

31. L-cystathionine L-homocysteine-lyase (deaminating; pyruvate-forming), EC 4.4.1.13, 4.4.1.6, 4.4.1.8
   H2O + (2R)-2-azaniumyl-4-{[(2R)-2-azaniumyl-2-carboxylatoethyl]sulfanyl}butanoate => Pyruvate + NH3 + Homocysteine  (cytosol)
   Genes: NODE_1_1322808_1323977 or NODE_1_1155642_1157003 or NODE_1_1157031_1158164 or NODE_1_1480592_1482124 or NODE_2_492049_493233 or NODE_35_25055_23901

Subsystem: glutathione-mediated detoxification II